One subsystem of Path2Models BMID000000142389, a genome-scale metabolic model of Arthrospira platensis (strain NIES-39 / IAM M-135): 24 reactions and 29 genes.
The model assigns no subsystems; reactions are grouped by the KEGG pathway of their KEGG reaction, so a group may be only a fragment of its pathway. Arrows are two-way because the pipeline did not curate directions.

1. alpha-D-Glucose 6-phosphate ketol-isomerase, EC 5.3.1.9
   beta-D-fructofuranose 6-phosphate(2-) <=> alpha-D-glucose 6-phosphate(2-)  (intracellular)
   Genes: NIES39_Q00590

2. alpha-D-Glucose 1-phosphate 1,6-phosphomutase, EC 5.4.2.10, 5.4.2.2, 5.4.2.5, 5.4.2.6, 5.4.2.8
   alpha-D-glucose 6-phosphate(2-) <=> alpha-D-glucose 1-phosphate(2-)  (intracellular)
   Genes: NIES39_M02780

3. UTP:alpha-D-glucose-1-phosphate uridylyltransferase, EC 2.7.7.9
   H(+) + diphosphate(3-) + UDP-D-glucose(2-) <=> H(+) + UTP (3-) + alpha-D-glucose 1-phosphate(2-)  (intracellular)
   Genes: NIES39_K04100

4. CTP:alpha-D-glucose-1-phosphate cytidylyltransferase, EC 2.7.7.33
   H(+) + diphosphate(3-) + CDP-D-glucose(2-) <=> H(+) + CTP(3-) + alpha-D-glucose 1-phosphate(2-)  (intracellular)
   Genes: NIES39_C03140 or NIES39_O05230

5. ATP:alpha-D-glucose-1-phosphate adenylyltransferase, EC 2.7.7.27
   H(+) + ATP + alpha-D-glucose 1-phosphate(2-) <=> diphosphate(3-) + ADP-D-glucose  (intracellular)
   Genes: NIES39_D06800

6. ADP-glucose:1,4-alpha-D-glucan 4-alpha-D-glucosyltransferase, EC 2.4.1.21
   linear maltodextrin + ADP <=> ADP-D-glucose + linear maltodextrin  (intracellular)
   Genes: NIES39_A03410 or NIES39_L04930

7. 1,4-alpha-D-Glucan:1,4-alpha-D-glucan 6-alpha-D-(1,4-alpha-D-glucano)-transferase, EC 2.4.1.18
   linear maltodextrin <=> starch  (intracellular)
   Genes: NIES39_A04890

8. 1,4-alpha-D-Glucan glucanohydrolase, EC 3.2.1.1
   starch <=> starch + H2O  (intracellular)
   Genes: NIES39_L06220 or NIES39_Q00120

9. 1,4-alpha-D-Glucan:orthophosphate alpha-D-glucosyltransferase, EC 2.4.1.1
   linear maltodextrin + alpha-D-glucose 1-phosphate(2-) <=> starch + phosphate  (intracellular)
   Genes: NIES39_J01490 or NIES39_M01570

10. R09995
   alpha,alpha-trehalose <=> starch  (intracellular)
   Genes: NIES39_A01020 or NIES39_A01400 or NIES39_A01410 or NIES39_A02050

11. 1,4-alpha-D-Glucan:1,4-alpha-D-glucan 4-alpha-D-glycosyltransferase, EC 2.4.1.25
   maltose <=> D-glucopyranose + linear maltodextrin  (intracellular)
   Genes: NIES39_A04250 or NIES39_K04110

12. sucrose:phosphate alpha-D-glucosyltransferase, EC 2.4.1.7
   sucrose + phosphate <=> beta-D-fructofuranose + alpha-D-glucose 1-phosphate(2-)  (intracellular)
   Genes: NIES39_D05340

13. ATP:D-fructose 6-phosphotransferase, EC 2.7.1.1, 2.7.1.4
   H(+) + ADP + beta-D-fructofuranose 6-phosphate(2-) <=> beta-D-fructofuranose + ATP  (intracellular)
   Genes: NIES39_N00740

14. UDP-glucose:D-fructose 2-alpha-D-glucosyltransferase, EC 2.4.1.13
   H(+) + sucrose + UDP <=> beta-D-fructofuranose + UDP-D-glucose(2-)  (intracellular)
   Genes: NIES39_O01860

15. UDP-glucose:NAD+ 6-oxidoreductase, EC 1.1.1.22
   H2O + UDP-D-glucose(2-) + 2 NAD(+) <=> 3 H(+) + 2 NADH(2-) + UDP-alpha-D-glucuronate(3-)  (intracellular)
   Genes: NIES39_O01630

16. UDP-glucuronate 4-epimerase, EC 5.1.3.6
   UDP-alpha-D-galacturonate <=> UDP-alpha-D-glucuronate(3-)  (intracellular)
   Genes: NIES39_O04300

17. UDP-glucose:glycogen 4-alpha-D-glucosyltransferase, EC 2.4.1.12
   UDP + Cellulose <=> UDP-D-glucose(2-) + Cellulose  (intracellular)
   Genes: NIES39_E03110

18. 1,4-beta-D-Glucan glucohydrolase, EC 3.2.1.21
   H2O + Cellulose <=> beta-D-glucose + Cellulose  (intracellular)
   Genes: NIES39_A02950

19. cellobiose glucohydrolase, EC 3.2.1.21
   H2O + cellobiose <=> 2 beta-D-glucose  (intracellular)
   Genes: NIES39_A02950

20. ATP:alpha-D-glucose 6-phosphotransferase, EC 2.7.1.1, 2.7.1.2
   H(+) + alpha-D-glucose 6-phosphate(2-) + ADP <=> ATP + alpha-D-glucose  (intracellular)
   Genes: NIES39_C05490 or NIES39_L01770 or NIES39_L03070

21. D-Glucoside glucohydrolase, EC 3.2.1.21
   H2O + D-glucoside <=> a primary alcohol + alpha-D-glucose  (intracellular)
   Genes: NIES39_A02950

22. maltose glucohydrolase, EC 3.2.1.20
   maltose + H2O <=> 2 alpha-D-glucose  (intracellular)
   Genes: NIES39_A04250 or NIES39_K04110

23. alpha-D-Glucose 6-phosphate phosphohydrolase, EC 3.1.3.9
   H2O + alpha-D-glucose 6-phosphate(2-) <=> phosphate + alpha-D-glucose  (intracellular)
   Genes: NIES39_C05490 or NIES39_L01770 or NIES39_L03070

24. Maltose alpha-D-glucosylmutase, EC 5.4.99.16, 5.4.99.6
   alpha,alpha-trehalose <=> maltose  (intracellular)
   Genes: NIES39_L06220

Genes: NIES39_Q00590, NIES39_M02780, NIES39_C05490, NIES39_L01770, NIES39_L03070, NIES39_K04100, NIES39_O01630, NIES39_N00740, NIES39_A02950, NIES39_O01860, NIES39_E03110, NIES39_C03140, NIES39_O05230, NIES39_O04300, NIES39_D06800, NIES39_A04890, NIES39_L06220, NIES39_Q00120, NIES39_J01490, NIES39_M01570, NIES39_A04250, NIES39_K04110, NIES39_A03410, NIES39_L04930, NIES39_D05340, NIES39_A01020, NIES39_A01400, NIES39_A01410, NIES39_A02050

Subsystem: Starch and sucrose metabolism